# Cardiolipin Biosynthesis CL(14:0/19:0/a-21:0/25:0) (PW203229)

Organism: Homo sapiens
Category: Metabolic

## Description
Cardiolipin (CL) is an important component of the inner mitochondrial membrane where it constitutes about 20% of the total lipid composition. It is essential for the optimal function of numerous enzymes that are involved in mitochondrial energy metabolism (Wikipedia). Cardiolipin biosynthesis occurs mainly in the mitochondria, but there also exists an alternative synthesis route for CDP-diacylglycerol that takes place in the endoplasmic reticulum. This second route may supplement this pathway. All membrane-localized enzymes are coloured dark green in the image. First, dihydroxyacetone phosphate (or glycerone phosphate) from glycolysis is used by the cytosolic enzyme glycerol-3-phosphate dehydrogenase [NAD(+)] to synthesize sn-glycerol 3-phosphate. Second, the mitochondrial outer membrane enzyme glycerol-3-phosphate acyltransferase esterifies an acyl-group to the sn-1 position of sn-glycerol 3-phosphate to form 1-acyl-sn-glycerol 3-phosphate (lysophosphatidic acid or LPA). Third, the enzyme 1-acyl-sn-glycerol-3-phosphate acyltransferase converts LPA into phosphatidic acid (PA or 1,2-diacyl-sn-glycerol 3-phosphate) by esterifying an acyl-group to the sn-2 position of the glycerol backbone. PA is then transferred to the inner mitochondrial membrane to continue cardiolipin synthesis. Fourth, magnesium-dependent phosphatidate cytidylyltransferase catalyzes the conversion of PA into CDP-diacylglycerol. Fifth, CDP-diacylglycerol--glycerol-3-phosphate 3-phosphatidyltransferase synthesizes phosphatidylglycerophosphate (PGP). Sixth, phosphatidylglycerophosphatase and protein-tyrosine phosphatase dephosphorylates PGP to form phosphatidylglycerol (PG). Last, cardiolipin synthase catalyzes the synthesis of cardiolipin by transferring a phosphatidyl group from a second CDP-diacylglycerol to PG. It requires a divalent metal cation cofactor.

## References
PMID 16678169, PMID 21173190, PMID 22409430, PMID 16460752